AGORA2 Acinetobacter haemolyticus NIPH 261: Butanoate metabolism
Organism: Acinetobacter haemolyticus NIPH 261
6 reactions and 14 genes.

- (S)-3-hydroxybutanoyl-CoA(4-) <=> (R)-3-hydroxybutanoyl-CoA(4-) in the cytosol. (S)-3-Hydroxybutanoyl-coa[c] 3-epimerase (EC 5.1.2.3), encoded by (g.31235.CDS.617 or g.31235.CDS.856) or (g.31235.CDS.617 or g.31235.CDS.856).
- Acetoacetyl-CoA + Acetate <=> Acetoacetate + Acetyl-CoA in the cytosol. Acetyl-CoA:acetoacetyl-CoA transferase, reversible (EC 2.8.3.8), encoded by g.31235.CDS.1799 and g.31235.CDS.1168.
- Acetate + Butanoyl-CoA <=> Acetyl-CoA + Butyrate in the cytosol. Acetyl-CoA:butyrate-CoA transferase, reversible (EC 2.8.3.8), encoded by g.31235.CDS.1168 and g.31235.CDS.1799.
- crotonoyl-CoA(4-) + H+ + NADH <=> Butanoyl-CoA + NAD+ in the cytosol. acyl-CoA dehydrogenase (butanoyl-CoA) (EC 1.3.8.1), encoded by (g.31235.CDS.55 or g.31235.CDS.3200 or g.31235.CDS.613 or g.31235.CDS.2384 or g.31235.CDS.2896 or g.31235.CDS.2466) or (g.31235.CDS.3030 or g.31235.CDS.3315 or g.31235.CDS.2671).
- H+ + trans-Hex-2-enoyl-CoA + NADH <=> Hexanoyl-CoA (n-C6:0CoA) + NAD+ in the cytosol. acyl-CoA dehydrogenase (hexanoyl-CoA) (EC 1.3.8.1), encoded by g.31235.CDS.2384 or g.31235.CDS.55 or g.31235.CDS.613 or g.31235.CDS.3200 or g.31235.CDS.2466 or g.31235.CDS.2896.
- Hydroxymethylglutaryl-CoA => Acetoacetate + Acetyl-CoA in the cytosol. Hydroxymethylglutaryl-CoA lyase (EC 4.1.3.4), encoded by g.31235.CDS.1016.